One subsystem of AGORA 1.03 Citrobacter sp. 30_2, a genome-scale metabolic model of Citrobacter sp. 30_2: 13 reactions and 11 genes.

reaction | equation | compartment | EC | gene rule | PMID
5aizc decarboxylase | 5-amino-1-(5-phospho-D-ribosyl)imidazole-4-carboxylate + H+ → 5-amino-1-(5-phospho-D-ribosyl)imidazole + CO2 | cytosol | - | 469595.3.peg.1166 and 469595.3.peg.1167 | -
Adenosine Deaminase | Adenosine + H2O + H+ → Inosine + Ammonium | cytosol | 3.5.4.4 | 469595.3.peg.2082 | -
Purine-Nucleoside Phosphorylase (Inosine) | Inosine + phosphate ⇌ Hypoxanthine + alpha-D-Ribose 1-phosphate | cytosol | 2.4.2.1, 2.4.2.15 | 469595.3.peg.1610 or 469595.3.peg.3293 or 469595.3.peg.793 | -
Purine-Nucleoside Phosphorylase (Deoxyinosine) | Deoxyinosine + phosphate ⇌ 2-Deoxy-D-ribose 1-phosphate + Hypoxanthine | cytosol | 2.4.2.1, 2.4.2.4 | 469595.3.peg.1610 or 469595.3.peg.3293 or 469595.3.peg.793 | -
Purine-Nucleoside Phosphorylase (Deoxyadenosine) | 2-deoxyadenosine + phosphate ⇌ 2-Deoxy-D-ribose 1-phosphate + Adenine | cytosol | 2.4.2.1 | 469595.3.peg.1610 or 469595.3.peg.3293 or 469595.3.peg.793 | -
Purine-Nucleoside Phosphorylase (Deoxyguanosine) | Deoxyguanosine + phosphate ⇌ 2-Deoxy-D-ribose 1-phosphate + Guanine | cytosol | 2.4.2.1, 2.4.2.4 | 469595.3.peg.1610 or 469595.3.peg.3293 or 469595.3.peg.793 | -
Purine-Nucleoside Phosphorylase (Guanosine) | Guanosine + phosphate ⇌ Guanine + alpha-D-Ribose 1-phosphate | cytosol | 2.4.2.1, 2.4.2.15 | 469595.3.peg.1610 or 469595.3.peg.3293 or 469595.3.peg.793 | -
adenosine hydrolase | Adenosine + H2O → Adenine + D-ribose | cytosol | 3.2.2.1, 3.2.2.7, 3.2.2.8 | 469595.3.peg.1307 or 469595.3.peg.3336 | -
R06605 (unclear reaction, KEGG) | 5-Hydroxy-2-oxo-4-ureido-2,5-dihydro-1H-imidazole-5-carboxylate + H+ → (R)-Allantoin + CO2 | cytosol | - | - | -
2-oxo-4-hydroxy-4-carboxy-5-ureidoimidazoline decarboxylase | 5-Hydroxy-2-oxo-4-ureido-2,5-dihydro-1H-imidazole-5-carboxylate + H+ → Allantoin + CO2 | cytosol | - | - | -
RE3352C | 5-Hydroxyisourate + H2O ⇌ Allantoin + CO2 | cytosol | - | - | -
5-Nucleotidase (IMP) | H2O + IMP → Inosine + phosphate | cytosol | 3.1.3.5, 3.1.3.99 | 469595.3.peg.1138 | -
xanthine phosphoribosyltransferase | 5-Phospho-alpha-D-ribose 1-diphosphate + Xanthine → Diphosphate + Xanthosine 5-phosphate | cytosol | 2.4.2.22, 2.4.2.8 | 469595.3.peg.32 or 469595.3.peg.3443 | -

Genes: 469595.3.peg.1166, 469595.3.peg.1167, 469595.3.peg.2082, 469595.3.peg.1307, 469595.3.peg.3336, 469595.3.peg.1138, 469595.3.peg.1610, 469595.3.peg.3293, 469595.3.peg.793, 469595.3.peg.32, 469595.3.peg.3443

Subsystem: Purine catabolism